2014_08_21_two_models (marichards/methanococcus): Reactions with no subsystem (part 1 of 2)
Organism: an organism or community that the file does not name
207 reactions and 107 genes.

- H + H2O + met-L-ala-L <-> L-Methionine + L-Alanine in the cytosol. aminopeptidase, encoded by mmp1204 or mmp1444.
- H2O + ala-L-Thr-L <-> L-Alanine + L-Threonine in the cytosol. aminopeptidase, encoded by mmp1204 or mmp1444.
- H2O + ala-L-glu-L <-> L-Alanine + L-Glutamate in the cytosol. aminopeptidase, encoded by mmp1204 or mmp1444.
- H2O + L-alanylglycine <-> L-Alanine + Glycine in the cytosol. aminopeptidase (EC 3.4.13.18), encoded by mmp1204 or mmp1444.
- H2O + gly-asp-L <-> L-Aspartate + Glycine in the cytosol. aminopeptidase (EC 3.4.13.18), encoded by mmp1204 or mmp1444.
- H2O + Gly-Cys <-> Glycine + L-Cysteine in the cytosol. Gly-Cys aminopeptidase (EC 3.4.11.2), encoded by mmp1204 or mmp1444.
- H2O + gly-asn-L <-> Glycine + L-Asparagine in the cytosol. aminopeptidase, encoded by mmp1204 or mmp1444.
- H2O + Gly-Leu <-> Glycine + L-Leucine in the cytosol. Gly-Leu aminopeptidase (EC 3.4.11.2), encoded by mmp1204 or mmp1444.
- H2O + Gly-Gln <-> Glycine + L-Glutamine in the cytosol. aminopeptidase (EC 3.4.13.18), encoded by mmp1204 or mmp1444.
- H2O + Gly-Phe <-> Glycine + L-Phenylalanine in the cytosol. Gly-Phe aminopeptidase (EC 3.4.11.2), encoded by mmp1204 or mmp1444.
- H2O + gly-glu-L <-> Glycine + L-Glutamate in the cytosol. aminopeptidase, encoded by mmp1204 or mmp1444.
- H2O + Gly-Tyr <-> Glycine + L-Tyrosine in the cytosol. Gly-Try aminopeptidase (EC 3.4.11.2), encoded by mmp1204 or mmp1444.
- H2O + Gly-Met <-> L-Methionine + Glycine in the cytosol. aminopeptidase (EC 3.4.13.18), encoded by mmp1204 or mmp1444.
- 2 H + Reduced thioredoxin + Phosphate + Glycine -> Oxidized thioredoxin + H2O + NH3 + Acetylphosphate in the cytosol. acetyl-phosphate ammonia:thioredoxin disulfide (EC 1.21.4.2), no gene assigned.
- H2O + 2 ATP + 2 L-Glutamine + Hydrogenobyrinate <-> 2 ADP + PPi + 2 L-Glutamate + Hydrogenobyrinate_diamide in the cytosol. Hydrogenobyrinate  <=> Hydrogenobyrinate a,c diamide, encoded by mmp1478 or mmp1477 or mmp0028.
- 2-Oxoglutarate + 4-Hydroxy-L-glutamate <-> L-Glutamate + 4-Hydroxy-2-oxoglutarate in the cytosol. 4-Hydroxy-L-glutamate:2-oxoglutarate aminotransferase (EC 2.6.1.23), encoded by mmp1396 or mmp1216 or mmp1072.
- H + H2O + L-Glutamate + tetrahydrodipicolinate <-> LL-2_6-Diaminopimelate + 2-oxoglutarate in the cytosol. LL-2,6-diaminoheptanedioate:2-oxoglutarate aminotransferase, encoded by mmp1527.
- H2O + Ala-Gln <-> L-Alanine + L-Glutamine in the cytosol. aminopeptidase (EC 3.4.13.18), encoded by mmp1204 or mmp1444.
- H2O + ala-L-asp-L <-> L-Alanine + L-Aspartate in the cytosol. aminopeptidase (EC 3.4.13.18), encoded by mmp1204 or mmp1444.
- H2O + Ala-His <-> L-Alanine + L-Histidine in the cytosol. aminopeptidase (EC 3.4.13.18), encoded by mmp1204 or mmp1444.
- ATP + AIR + H2CO3 -> H + Phosphate + 5'-Phosphoribosyl-4-carboxy-5-aminoimidazole + ADP in the cytosol. NCAIR synthetase and NCAIR mutase, encoded by mmp0282.
- 1_2-diisohexadecanoyl-sn-glycerol_3-phosphate + CTP <-> CDP-1_2-diisohexadecanoylglycerol + PPi in the cytosol. isohexadecanoyl-phosphatidate cytidylyltransferase (EC 2.7.7.41), encoded by mmp1698.
- L-Serine + CDP-1_2-diisohexadecanoylglycerol -> H + CMP + Diisohexadecanoylphosphatidylserine in the cytosol. isohexadecanoyl-CDPdiacylglycerol-serine O-phosphatidyltransferase (EC 2.7.8.8), encoded by mmp1171.
- D-glucose-6-phosphate <-> D-fructose-6-phosphate in the cytosol. D-Glucose-6-phosphate ketol-isomerase (EC 5.3.1.9), encoded by mmp1295.
- ADP + D-fructose-6-phosphate <-> D-fructose-1_6-bisphosphate + AMP in the cytosol. ADP:D-fructose-6-phosphate 1-phosphotransferase (EC 2.7.1.146), encoded by mmp1296.
- NAD + TTP <-> NADP + dTDP in the cytosol. NAD kinase (dTTP) (EC 2.7.1.23), encoded by mmp1489.
- Myristoyllipoteichoic_acid_n=24__linked__unsubstituted + 24 UDP-N-acetylglucosamine <-> 24 UDP + Myristoyllipoteichoic_acid_n=24__linked__N-acetyl-D-glucosamine in the cytosol. myristoyl-lipoteichoic acid synthesis (n=24), linked, N-acetylglucosamine substituted (EC 2.7.8.-), encoded by mmp1423.
- H + CoA + ATP + fa3 -> PPi + AMP + Iso C150 CoA C36H60N7O17P3S1 in the cytosol. FACOAL150(ISO) (EC 6.2.1.3), encoded by mmp0566.
- ATP + NH3 + Undecaprenyl-diphospho-N-acetylmuramoyl-N-acetylglucosamine-L-ala-D-glu-meso-2-6-diaminopimeloyl-D-ala-D-ala -> H + Phosphate + ADP + Undecaprenyl-diphospho-N-acetylmuramoyl-N-acetylglucosamine-L-alanyl-D-glutaminyl-meso-2_6-diaminopimeloyl-D-alanyl-D-alanine in the cytosol. Undecaprenyl-diphospho-N-acetylmuramoyl-(N-acetylglucosamine)- (EC 6.3.1.2), encoded by mmp1206.
- -> Protein_biosynthesis in the cytosol. Protein biosynthesis, encoded by mmp1060 and mmp0326 and mmp0946 and mmp0575 and mmp0397 and mmp1592 and mmp1255 and mmp1011 and mmp1026 and mmp1474 and mmp0697 and mmp1510 and mmp0263 and mmp1614 and mmp0584 and mmp1496 and mmp0414 and mmp1616.
- 24 UDP-N-acetylglucosamine + Anteisoheptadecanoyllipoteichoic_acid_n=24__linked__unsubstituted <-> 24 UDP + Anteisoheptadecanoyllipoteichoic_acid_n=24__linked__N-acetyl-D-glucosamine in the cytosol. anteisoheptadecanoyl-lipoteichoic acid synthesis (n=24), linked, N-acetylglucosamine substituted (EC 2.7.8.-), encoded by mmp1423.
- H + ALCTT -> CO2 + ACTN in the cytosol. 2-Acetolactate carboxy-lyase (EC 4.1.1.5), encoded by mmp0613.
- -> DNA_replication in the cytosol. DNA replication, encoded by (mmp0402 or mmp1397) and mmp1516 and mmp0594 and mmp0956 and mmp1286 and mmp0970.
- Ubiquinone-8 + FADH2 -> FAD + Ubiquinol-8 in the cytosol. succinate dehyrdogenase, encoded by mmp1277 and mmp1067.
- CTP + 1_2-ditetradec-7-enoyl-sn-glycerol_3-phosphate <-> PPi + CDP-1_2-ditetradec-7-enoylglycerol in the cytosol. CDP-diacylglycerol synthetase (n-C14:1) (EC 2.7.7.41), encoded by mmp1698.
- L-Serine + CDP-1_2-ditetradec-7-enoylglycerol -> H + CMP + phosphatidylserine_ditetradec-7-enoyl in the cytosol. Phosphatidylserine syntase (n-C14:1) (EC 2.7.8.8), encoded by mmp1171.
- ALCTT <-> 2-Oxo-3-hydroxyisovalerate in the cytosol. 2-Acetolactate methylmutase (EC 5.4.99.3), encoded by mmp0654.
- CTP + 1_2-dihexadecanoyl-sn-glycerol_3-phosphate <-> PPi + CDP-1_2-dihexadecanoylglycerol in the cytosol. CDP-diacylglycerol synthetase (n-C16:0) (EC 2.7.7.41), encoded by mmp1698.
- L-Serine + CDP-1_2-dihexadecanoylglycerol -> H + CMP + phosphatidylserine_dihexadecanoyl in the cytosol. Phosphatidylserine syntase (n-C16:0) (EC 2.7.8.8), encoded by mmp1171.
- CTP + 1_2-dioctadec-11-enoyl-sn-glycerol_3-phosphate <-> PPi + CDP-1_2-dioctadec-11-enoylglycerol in the cytosol. CDP-diacylglycerol synthetase (n-C18:1) (EC 2.7.7.41), encoded by mmp1698.
- L-Serine + CDP-1_2-dioctadec-11-enoylglycerol -> H + CMP + phosphatidylserine_dioctadec-11-enoyl in the cytosol. Phosphatidylserine syntase (n-C18:1) (EC 2.7.8.8), encoded by mmp1171.
- 24 UDP-N-acetylglucosamine + Isohexadecanoyllipoteichoic_acid_n=24__linked__unsubstituted <-> 24 UDP + Isohexadecanoyllipoteichoic_acid_n=24__linked__N-acetyl-D-glucosamine in the cytosol. isohexadecanoyl-lipoteichoic acid synthesis (n=24), linked, N-acetylglucosamine substituted (EC 2.7.8.-), encoded by mmp1423.
- 24 UDP-N-acetylglucosamine + Stearoyllipoteichoic_acid_n=24__linked__unsubstituted <-> 24 UDP + Stearoyllipoteichoic_acid_n=24__linked__N-acetyl-D-glucosamine in the cytosol. stearoyl-lipoteichoic acid synthesis (n=24), linked, N-acetylglucosamine substituted (EC 2.7.8.-), encoded by mmp1423.
- H + CoA + ATP + fa6 -> PPi + AMP + Iso C160 CoA C37H62N7O17P3S1 in the cytosol. FACOAL160(ISO) (EC 6.2.1.3), encoded by mmp0566.
- NAD + Dihydrolipoamide <-> H + NADH + Lipoamide in the cytosol. Dihydrolipoamide:NAD+ oxidoreductase (EC 1.8.1.4), encoded by mmp1332.
- Reduced thioredoxin + H2O2 -> Oxidized thioredoxin + 2 H2O in the cytosol. hydrogen peroxide reductase (thioredoxin) (EC 1.11.1.-), encoded by mmp1635 or mmp0958.
- CTP + 1_2-diisotetradecanoyl-sn-glycerol_3-phosphate <-> PPi + CDP-1_2-diisotetradecanoylglycerol in the cytosol. isotetradecanoyl-phosphatidate cytidylyltransferase (EC 2.7.7.41), encoded by mmp1698.
- L-Serine + CDP-1_2-diisotetradecanoylglycerol -> H + CMP + Diisotetradecanoylphosphatidylserine in the cytosol. isotetradecanoyl-CDPdiacylglycerol-serine O-phosphatidyltransferase (EC 2.7.8.8), encoded by mmp1171.
- -> RNA_transcription in the cytosol. RNA transcription, encoded by mmp1526 and mmp0323.
- H + CoA + ATP + fa11 -> PPi + AMP + Iso C170 CoA C38H64N7O17P3S1 in the cytosol. FACOAL170(ISO) (EC 6.2.1.3), encoded by mmp0566.
- Iso C170 CoA C38H64N7O17P3S1 + 1-isoheptadecanoyl-sn-glycerol_3-phosphate -> CoA + 1_2-diisoheptadecanoyl-sn-glycerol_3-phosphate in the cytosol. isoheptadecanoyl-1-acylglycerol-3-phosphate O-acyltransferase (EC 2.3.1.51), no gene assigned.
- CTP + 1_2-diisoheptadecanoyl-sn-glycerol_3-phosphate <-> PPi + CDP-1_2-diisoheptadecanoylglycerol in the cytosol. isoheptadecanoyl-phosphatidate cytidylyltransferase (EC 2.7.7.41), encoded by mmp1698.
- L-Serine + CDP-1_2-diisoheptadecanoylglycerol -> H + CMP + Diisoheptadecanoylphosphatidylserine in the cytosol. isoheptadecanoyl-CDPdiacylglycerol-serine O-phosphatidyltransferase (EC 2.7.8.8), encoded by mmp1171.
- 2 H + Diisoheptadecanoylphosphatidylserine -> CO2 + Diisoheptadecanoylphosphatidylethanolamine in the cytosol. isoheptadecanoyl-phosphatidylserine decarboxylase (EC 4.1.1.65), no gene assigned.
- CDP-1_2-diisoheptadecanoylglycerol + Glycerol-3-phosphate -> CMP + Diisoheptadecanoylphosphatidylglycerophosphate in the cytosol. isoheptadecanoyl-CDPdiacylglycerol:sn-glycerol-3-phosphate 3-phosphatidyltransferase (EC 2.7.8.5), no gene assigned.
- H2O + Diisoheptadecanoylphosphatidylglycerophosphate -> H + Phosphate + Diisoheptadecanoylphosphatidylglycerol in the cytosol. isoheptadecanoyl-Phosphatidylglycerophosphate phosphohydrolase (EC 3.1.3.27), encoded by mmp1631.
- 2 Diisoheptadecanoylphosphatidylglycerol -> Glycerol + Isoheptadecanoylcardiolipin_B._subtilis in the cytosol. isoheptadecanoyl-cardiolipin synthase, no gene assigned.
- Iso C170 CoA C38H64N7O17P3S1 + Glycerol-3-phosphate -> CoA + 1-isoheptadecanoyl-sn-glycerol_3-phosphate in the cytosol. isoheptadecanoyl-glycerol-3-phosphate O-acyltransferase (EC 2.3.1.15), no gene assigned.
- CTP + 1_2-ditetradecanoyl-sn-glycerol_3-phosphate <-> PPi + CDP-1_2-ditetradecanoylglycerol in the cytosol. CDP-diacylglycerol synthetase (n-C14:0) (EC 2.7.7.41), encoded by mmp1698.
- L-Serine + CDP-1_2-ditetradecanoylglycerol -> H + CMP + phosphatidylserine_ditetradecanoyl in the cytosol. Phosphatidylserine syntase (n-C14:0) (EC 2.7.8.8), encoded by mmp1171.
- H + CoA + ATP + fa1 -> PPi + AMP + Iso C140 CoA C35H58N7O17P3S1 in the cytosol. FACOAL140(ISO) (EC 6.2.1.3), encoded by mmp0566.
- H + CoA + ATP + fa4 -> PPi + AMP + Anteiso C150 CoA C36H60N7O17P3S1 in the cytosol. FACOAL150(anteiso) (EC 6.2.1.3), encoded by mmp0566.
- CTP + 1_2-diisopentadecanoyl-sn-glycerol_3-phosphate <-> PPi + CDP-1_2-diisopentadecanoylglycerol in the cytosol. isopentadecanoyl-phosphatidate cytidylyltransferase (EC 2.7.7.41), encoded by mmp1698.
- L-Serine + CDP-1_2-diisopentadecanoylglycerol -> H + CMP + Diisopentadecanoylphosphatidylserine in the cytosol. isopentadecanoyl-CDPdiacylglycerol-serine O-phosphatidyltransferase (EC 2.7.8.8), encoded by mmp1171.
- 24 UDP-N-acetylglucosamine + Palmitoyllipoteichoic_acid_n=24__linked__unsubstituted <-> 24 UDP + Palmitoyllipoteichoic_acid_n=24__linked__N-acetyl-D-glucosamine in the cytosol. palmitoyl-lipoteichoic acid synthesis (n=24), linked, N-acetylglucosamine substituted (EC 2.7.8.-), encoded by mmp1423.
- 24 UDP-N-acetylglucosamine + Isotetradecanoyllipoteichoic_acid_n=24__linked__unsubstituted <-> 24 UDP + Isotetradecanoyllipoteichoic_acid_n=24__linked__N-acetyl-D-glucosamine in the cytosol. isotetradecanoyl-lipoteichoic acid synthesis (n=24), linked, N-acetylglucosamine substituted (EC 2.7.8.-), encoded by mmp1423.
- H + CoA + ATP + fa12 -> PPi + AMP + Anteiso C170 CoA C38H64N7O17P3S1 in the cytosol. FACOAL170(anteiso) (EC 6.2.1.3), encoded by mmp0566.
- Anteiso C170 CoA C38H64N7O17P3S1 + 1-anteisoheptadecanoyl-sn-glycerol_3-phosphate -> CoA + 1_2-dianteisoheptadecanoyl-sn-glycerol_3-phosphate in the cytosol. anteisoheptadecanoyl-1-acylglycerol-3-phosphate O-acyltransferase (EC 2.3.1.51), no gene assigned.
- CTP + 1_2-dianteisoheptadecanoyl-sn-glycerol_3-phosphate <-> PPi + CDP-1_2-dianteisoheptadecanoylglycerol in the cytosol. anteisoheptadecanoyl-phosphatidate cytidylyltransferase (EC 2.7.7.41), encoded by mmp1698.
- L-Serine + CDP-1_2-dianteisoheptadecanoylglycerol -> H + CMP + Dianteisoheptadecanoylphosphatidylserine in the cytosol. anteisoheptadecanoyl-CDPdiacylglycerol-serine O-phosphatidyltransferase (EC 2.7.8.8), encoded by mmp1171.
- 2 H + Dianteisoheptadecanoylphosphatidylserine -> CO2 + Dianteisoheptadecanoylphosphatidylethanolamine in the cytosol. anteisoheptadecanoyl-phosphatidylserine decarboxylase (EC 4.1.1.65), no gene assigned.
- CDP-1_2-dianteisoheptadecanoylglycerol + Glycerol-3-phosphate -> CMP + Dianteisoheptadecanoylphosphatidylglycerophosphate in the cytosol. anteisoheptadecanoyl-CDPdiacylglycerol:sn-glycerol-3-phosphate 3-phosphatidyltransferase (EC 2.7.8.5), no gene assigned.
- H2O + Dianteisoheptadecanoylphosphatidylglycerophosphate -> H + Phosphate + Dianteisoheptadecanoylphosphatidylglycerol in the cytosol. anteisoheptadecanoyl-Phosphatidylglycerophosphate phosphohydrolase (EC 3.1.3.27), encoded by mmp1631.
- 2 Dianteisoheptadecanoylphosphatidylglycerol -> Glycerol + Anteisoheptadecanoylcardiolipin_B._subtilis in the cytosol. anteisoheptadecanoyl-cardiolipin synthase, no gene assigned.
- Anteiso C170 CoA C38H64N7O17P3S1 + Glycerol-3-phosphate -> CoA + 1-anteisoheptadecanoyl-sn-glycerol_3-phosphate in the cytosol. anteisoheptadecanoyl-glycerol-3-phosphate O-acyltransferase (EC 2.3.1.15), no gene assigned.
- 24 UDP-N-acetylglucosamine + Isoheptadecanoyllipoteichoic_acid_n=24__linked__unsubstituted <-> 24 UDP + Isoheptadecanoyllipoteichoic_acid_n=24__linked__N-acetyl-D-glucosamine in the cytosol. isoheptadecanoyl-lipoteichoic acid synthesis (n=24), linked, N-acetylglucosamine substituted (EC 2.7.8.-), encoded by mmp1423.
- ATP + NH3 + Undecaprenyl-diphospho-N-acetylmuramoyl-N-acetylglucosamine-L-alanyl-D-glutamyl-L-lysyl-D-alanyl-D-alanine -> H + Phosphate + ADP + Undecaprenyl-diphospho-N-acetylmuramoyl-N-acetylglucosamine-L-alanyl-D-glutaminyl-L-lysyl-D-alanyl-D-alanine in the cytosol. Undecaprenyl-diphospho-N-acetylmuramoyl-(N-acetylglucosamine)- (EC 6.3.1.2), encoded by mmp1206.
- H + Phosphate + Glycogen <-> Glucose-1-phosphate + glycogenn-1 in the cytosol. cpd00155 phosphorylase, encoded by mmp1220.
- H2O + gly-pro-L -> H + Glycine + L-Proline in the cytosol. aminopeptidase, encoded by mmp1204 or mmp1444.
- H2O + Ala-Leu -> L-Alanine + L-Leucine in the cytosol. aminopeptidase (EC 3.4.13.18), encoded by mmp1204 or mmp1444.
- CTP + 1_2-didodecanoyl-sn-glycerol_3-phosphate <-> PPi + CDP-1_2-didodecanoylglycerol in the cytosol. CDP-diacylglycerol synthetase (n-C12:0) (EC 2.7.7.41), encoded by mmp1698.
- L-Serine + CDP-1_2-didodecanoylglycerol -> H + CMP + phosphatidylserine_didodecanoyl in the cytosol. Phosphatidylserine syntase (n-C12:0) (EC 2.7.8.8), encoded by mmp1171.
- H + CoA + ATP + octadecenoate -> PPi + AMP + Octadecenoyl-CoA in the cytosol. fatty-acid--CoA ligase (octadecenoate), encoded by mmp0566.
- 8 CoA + 8 H2O + 8 NAD + 7 O2 + Octadecenoyl-CoA -> 8 H + 9 Acetyl-CoA + 8 NADH + 7 H2O2 in the cytosol. Fatty acid oxidation (double bond on odd num. carbon), peroxisomal, no gene assigned.
- H + CO2 + Acetyl-CoA + Reducedferredoxin <-> CoA + Oxidizedferredoxin + Pyruvate in the cytosol. rxn05938 (EC 1.2.7.1), encoded by mmp1504 or mmp1502 or mmp1505 or mmp1507 or mmp1503 or mmp1506.
- H2O + Oxidizedferredoxin + Formylmethanofuran <-> H + CO2 + Reducedferredoxin + Methanofuran in the cytosol. Formylmethanofuran:(NAD) oxidoreductase (EC 1.2.99.5), encoded by ((mmp1249 or mmp0070) and mmp1247) or (mmp0510 and mmp0510 and (mmp0511 or mmp0512)) or ((mmp0509 or mmp1248)).
- H + CO2 + Reducedferredoxin + Succinyl-CoA <-> CoA + 2-Oxoglutarate + Oxidizedferredoxin in the cytosol. 2-oxoglutarate synthase (rev) (EC 1.2.7.3), encoded by mmp1687 or (mmp1316 or mmp0305) or (mmp0306 or mmp0003) or mmp1315.
- Oxidizedferredoxin + CoM-S-S-CoB + 2 H2 -> 2 H + Reducedferredoxin + CoM + HTP in the cytosol. HdrABC, encoded by (mmp0825 or mmp1697) and ((mmp1053 and mmp1054) or (mmp1155 and mmp1154)).
- 2 H + CO2 + CoA + Reducedferredoxin + 5-Methyl-H4MPT <-> Acetyl-CoA + H2O + Oxidizedferredoxin + H4MPT in the cytosol. Carbon monoxide dehydrogenase, encoded by mmp0979 and mmp0980 and mmp0981 and mmp0982 and mmp0983 and mmp0984 and mmp0985.
- 17 H + Acetyl-CoA + 12 NADPH + 6 Malonyl-CoA -> 6 CO2 + 7 CoA + 5 H2O + 12 NADP + Myristic_acid in the cytosol. b-ketoacyl synthetase (n-C14:0), no gene assigned.
- 3 H + 2 NADPH + Myristic_acid + Malonyl-CoA -> CO2 + CoA + H2O + 2 NADP + Palmitate in the cytosol. fatty acid synthase (n-C16:0), no gene assigned.
- 3 H + 2 NADPH + Palmitate + Malonyl-CoA -> CO2 + CoA + H2O + 2 NADP + Octadecanoate (n-C18:0) in the cytosol. fatty acid synthase (n-C18:0), no gene assigned.
- H + Octadecanoate (n-C18:0) + Glycerol-3-phosphate -> H2O + 2-octadecanoyl-sn-glycerol_3-phosphate in the cytosol. Lysophospholipase L2 (2-acylglycerophosphotidate, n-C18:0) (EC 3.1.1.5), no gene assigned.
- H + Octadecanoate (n-C18:0) + 2-octadecanoyl-sn-glycerol_3-phosphate -> H2O + 1_2-dioctadecanoyl-sn-glycerol_3-phosphate in the cytosol. Phospholipase A1 (phosphatidate, n-C18:0) (periplasm) (EC 3.1.1.32), encoded by mmp0276.
- CTP + 1_2-dioctadecanoyl-sn-glycerol_3-phosphate <-> PPi + CDP-1_2-dioctadecanoylglycerol in the cytosol. CDP-diacylglycerol synthetase (n-C18:0) (EC 2.7.7.41), encoded by mmp1698.
- L-Serine + CDP-1_2-dioctadecanoylglycerol -> H + CMP + phosphatidylserine_dioctadecanoyl in the cytosol. Phosphatidylserine syntase (n-C18:0) (EC 2.7.8.8), encoded by mmp1171.
- 2 H + phosphatidylserine_dioctadecanoyl -> CO2 + phosphatidylethanolamine_dioctadecanoyl in the cytosol. Phosphatidylserine decarboxylase (n-C18:0) (EC 4.1.1.65), no gene assigned.
- CDP-1_2-dioctadecanoylglycerol + Glycerol-3-phosphate -> CMP + Phosphatidylglycerophosphate_dioctadecanoyl in the cytosol. Phosphatidylglycerol synthase (n-C18:0) (EC 2.7.8.5), no gene assigned.
- H2O + Phosphatidylglycerophosphate_dioctadecanoyl -> H + Phosphate + Phosphatidylglycerol_dioctadecanoyl in the cytosol. phosphatidylglycerol phosphate phosphatase (n-C18:0) (EC 3.1.3.27), encoded by mmp1631.
- 2 Phosphatidylglycerol_dioctadecanoyl -> Glycerol + Stearoylcardiolipin_B._subtilis in the cytosol. stearoyl-cardiolipin synthase, no gene assigned.
- CO2 + CoA + H2O + 2 NADP + Myristic_acid -> 3 H + 2 NADPH + ddca + Malonyl-CoA in the cytosol. fatty acid synthase (n-C14:0), no gene assigned.
- H + ATP + ACP + ddca -> PPi + AMP + Dodecanoyl-ACP in the cytosol. acyl-[acyl-carrier-protein] synthetase  (n-C12:0) (EC 6.2.1.20), no gene assigned.
- 2 H + NADPH + Malonyl-acyl-carrierprotein- + Dodecanoyl-ACP -> CO2 + NADP + ACP + HMA in the cytosol. 3-hydroxy-myristoyl-ACP synthesis, no gene assigned.
- 7 CO2 + 8 H2O + 16 NADP + 7 ACP + Octadecanoyl-ACP -> 23 H + 16 NADPH + 7 Malonyl-acyl-carrierprotein- + Acetoacetyl-ACP in the cytosol. C180SN, no gene assigned.
- H + 5-methyl-hexanoyl-ACP + Malonyl-acyl-carrierprotein- -> CO2 + ACP + 7-methyl-3-oxo-octanoyl-ACP in the cytosol. 5-methyl-hexanoyl-ACP:malonyl-[acyl-carrier-protein] C-acyltransferase (decarboxylating) (EC 2.3.1.0), encoded by mmp1211.